Pelethosoma_merdigallinarum_corn_gapFilled_adapted (ParkinsonLab/Chicken_microbiome): Transport
Organism: an organism or community that the file does not name
86 reactions and 16 genes.
The model file names no subsystems; reactions are grouped by the subsystem or pathway that their identifiers have in BiGG, VMH, KEGG or MetaCyc, so a group may be only a fragment of its pathway.

1. D-Glucose-ABC transport, EC 7.5.2.-
   H2O [cytosol] + ATP [cytosol] + D-Glucose [extracellular space] => Phosphate [cytosol] + H+ [cytosol] + ADP [cytosol] + D-Glucose [cytosol]
   Genes: k141_310_4205_5260
   MetaNetX MNXR100236

2. zinc transport via ABC system, EC 3.A.1.15.-, 7.2.2.s
   H2O [cytosol] + ATP [cytosol] + Zn2+ [extracellular space] => Phosphate [cytosol] + H+ [cytosol] + ADP [cytosol] + Zn2+ [cytosol]
   Genes: k141_183_4347_6089 or k141_234_9399_11540
   MetaNetX MNXR105281

3. sulfate-transporting ATPase, EC 3.6.3.25
   H2O [cytosol] + ATP [cytosol] + Sulfate [extracellular space] => Phosphate [cytosol] + H+ [cytosol] + ADP [cytosol] + Sulfate [cytosol]
   Genes: k141_310_4205_5260
   MetaNetX MNXR104655

4. choline transport via ABC system
   H2O [cytosol] + ATP [cytosol] + Choline [extracellular space] => Phosphate [cytosol] + H+ [cytosol] + ADP [cytosol] + Choline [cytosol]
   Genes: k141_220_18_1139

5. D-galactose transport via ABC system
   H2O [cytosol] + ATP [cytosol] + Galactose [extracellular space] => Phosphate [cytosol] + H+ [cytosol] + ADP [cytosol] + Galactose [cytosol]
   Genes: k141_310_4205_5260
   MetaNetX MNXR100023

6. nonpolar-amino-acid-transporting ATPase, EC 3.6.3.22
   H2O [cytosol] + ATP [cytosol] + L-Proline [extracellular space] => Phosphate [cytosol] + H+ [cytosol] + ADP [cytosol] + L-Proline [cytosol]
   Genes: k141_220_18_1139
   MetaNetX MNXR103210

7. D-xylose transport via ABC system
   H2O [cytosol] + ATP [cytosol] + Xylose [extracellular space] => Phosphate [cytosol] + H+ [cytosol] + ADP [cytosol] + Xylose [cytosol]
   Genes: k141_310_4205_5260

8. L-arabinose transport via ABC system
   H2O [cytosol] + ATP [cytosol] + L-Arabinose [extracellular space] => Phosphate [cytosol] + H+ [cytosol] + ADP [cytosol] + L-Arabinose [cytosol]
   Genes: k141_310_4205_5260

9. spermidine transport via ABC system, EC 3.6.3.31
   H2O [cytosol] + ATP [cytosol] + Spermidine [extracellular space] => Phosphate [cytosol] + H+ [cytosol] + ADP [cytosol] + Spermidine [cytosol]
   Genes: k141_310_4205_5260
   MetaNetX MNXR104494

10. thiosulfate transport via ABC system, EC 3.6.3.25, 7.3.2.d
   H2O [cytosol] + ATP [cytosol] + H2S2O3 [extracellular space] => Phosphate [cytosol] + H+ [cytosol] + ADP [cytosol] + H2S2O3 [cytosol]
   Genes: k141_310_4205_5260
   MetaNetX MNXR104964

11. Glycine betaine transport via ABC system, EC 3.A.1.12.-
   H2O [cytosol] + ATP [cytosol] + BET [extracellular space] => Phosphate [cytosol] + H+ [cytosol] + ADP [cytosol] + BET [cytosol]
   Genes: k141_220_18_1139
   MetaNetX MNXR100314

12. calcium efflux  via ABC system, EC 3.6.3.-, 3.6.3.8, 7.2.2.h
   H2O [cytosol] + ATP [cytosol] + Ca2+ [cytosol] => Phosphate [cytosol] + H+ [cytosol] + ADP [cytosol] + Ca2+ [extracellular space]
   Genes: k141_183_4347_6089 or k141_331_5793_8363 or k141_362_10760_13321
   MetaNetX MNXR96435

13. calcium transport in/out via proton antiporter, EC 2.A.19.-.-
   2 H+ [extracellular space] + Ca2+ [cytosol] <=> 2 H+ [cytosol] + Ca2+ [extracellular space]

14. iron (II) transport via ABC system
   H2O [cytosol] + ATP [cytosol] + Fe2+ [extracellular space] => Phosphate [cytosol] + H+ [cytosol] + ADP [cytosol] + Fe2+ [cytosol]
   Genes: k141_234_9399_11552 or k141_310_4199_5134

15. D-fructose transport via PEP:Pyr PTS
   Phosphoenolpyruvate [cytosol] + D-Fructose [extracellular space] => Pyruvate [cytosol] + D-fructose-1-phosphate [cytosol]
   Genes: k141_310_4205_5260

16. pyruvate reversible transport via proton symport
   H+ [extracellular space] + Pyruvate [extracellular space] <=> H+ [cytosol] + Pyruvate [cytosol]

17. Myo-inositol transporter 1
   H+ [extracellular space] + L-Inositol [extracellular space] <=> H+ [cytosol] + L-Inositol [cytosol]
   Genes: k141_310_4205_5260

18. Na+/myo-inositol symporter (periplasm)
   Na+ [extracellular space] + L-Inositol [extracellular space] <=> Na+ [cytosol] + L-Inositol [cytosol]
   Genes: k141_310_4205_5260

19. L-fucose transport via proton symport
   H+ [extracellular space] + L-Fucose [extracellular space] <=> H+ [cytosol] + L-Fucose [cytosol]
   Genes: k141_310_4205_5260

20. L-alanine transport via ABC system (periplasm), EC 3.6.3.22
   H2O [cytosol] + ATP [cytosol] + L-Alanine [extracellular space] => Phosphate [cytosol] + H+ [cytosol] + ADP [cytosol] + L-Alanine [cytosol]
   Genes: k141_220_18_1139

21. Fructose transport via PEP:Pyr PTS (f6p generating) (periplasm)
   Phosphoenolpyruvate [cytosol] + D-Fructose [extracellular space] => Pyruvate [cytosol] + D-fructose-6-phosphate [cytosol]
   Genes: k141_310_4205_5260

22. glycine transport in via sodium symport (periplasm)
   Na+ [extracellular space] + Glycine [extracellular space] <=> Glycine [cytosol] + Na+ [cytosol]
   Genes: k141_377_1961_672

23. Mercury (Hg+2) ABC transporter (periplasm)
   H2O [cytosol] + ATP [cytosol] + Hg2+ [cytosol] => Phosphate [cytosol] + H+ [cytosol] + ADP [cytosol] + Hg2+ [extracellular space]
   Genes: k141_183_4347_6089

24. Mg2+-importing ATPase, EC 3.6.3.2, 7.2.2.m
   H2O [cytosol] + ATP [cytosol] + Mg [extracellular space] => Phosphate [cytosol] + H+ [cytosol] + ADP [cytosol] + Mg [cytosol]
   Genes: k141_362_10697_12991
   MetaNetX MNXR101505

25. D-fructose transport in via proton symport
   H+ [extracellular space] + D-Fructose [extracellular space] <=> H+ [cytosol] + D-Fructose [cytosol]
   Genes: k141_310_4205_5260

26. Lead (Pb+2) ABC transporter
   H2O [cytosol] + ATP [cytosol] + Pb [cytosol] => Phosphate [cytosol] + H+ [cytosol] + ADP [cytosol] + Pb [extracellular space]
   Genes: k141_183_4347_6089 or k141_234_9399_11552

27. Copper transport via ABC system
   H2O [cytosol] + ATP [cytosol] + Cu2+ [extracellular space] => Phosphate [cytosol] + H+ [cytosol] + ADP [cytosol] + Cu2+ [cytosol]
   Genes: k141_183_4347_6089 or k141_234_9393_11558

28. L-arabinose transport via ABC system
   H2O [cytosol] + ATP [cytosol] + D-Arabinose [extracellular space] => Phosphate [cytosol] + H+ [cytosol] + ADP [cytosol] + D-Arabinose [cytosol]
   Genes: k141_310_4205_5260

29. ATP phosphohydrolase (polar-amino-acid-importing), EC 3.6.3.21
   H2O [cytosol] + ATP [cytosol] + Glycine [extracellular space] => Phosphate [cytosol] + H+ [cytosol] + ADP [cytosol] + Glycine [cytosol]
   Genes: k141_220_18_1139

30. rxn11140
   H2O [cytosol] + ATP [cytosol] + Maltodextrin [extracellular space] => Phosphate [cytosol] + H+ [cytosol] + ADP [cytosol] + Maltodextrin [cytosol]
   Genes: k141_310_4205_5260

31. Agmatine transport via proton antiport
   Agmatine [cytosol] + 2 H+ [extracellular space] => 2 H+ [cytosol] + Agmatine [extracellular space]
   Genes: k141_310_9038_10273

32. 4-Aminobutyrate transport via ABC system
   H2O [cytosol] + ATP [cytosol] + GABA [extracellular space] => Phosphate [cytosol] + H+ [cytosol] + ADP [cytosol] + GABA [cytosol]
   Genes: k141_310_4190_5242

33. D-mannose transport via ABC system
   H2O [cytosol] + ATP [cytosol] + D-Mannose [extracellular space] => Phosphate [cytosol] + H+ [cytosol] + ADP [cytosol] + D-Mannose [cytosol]
   Genes: k141_310_4205_5260

34. D-mannitol transport via ABC system
   H2O [cytosol] + ATP [cytosol] + D-Mannitol [extracellular space] => Phosphate [cytosol] + H+ [cytosol] + ADP [cytosol] + D-Mannitol [cytosol]
   Genes: k141_310_4205_5260

35. 5-Methylthio-D-ribose transport in/out via proton symport
   H+ [extracellular space] + 5-Methylthio-D-ribose [extracellular space] <=> H+ [cytosol] + 5-Methylthio-D-ribose [cytosol]

36. propionate transp or t in via proton symp or t, EC 2.A.20.-.-
   H+ [extracellular space] + Propionate [extracellular space] <=> H+ [cytosol] + Propionate [cytosol]

37. (S)-Propane-1,2-diol transport via diffusion (extracellular to periplasm)
   1,2-Propanediol [cytosol] <=> 1,2-Propanediol [extracellular space]

38. acetaldehyde transport via diffusion (extracellular to periplasm)
   Acetaldehyde [cytosol] <=> Acetaldehyde [extracellular space]

39. Cyanide transport via diffusion (extracellular to periplasm)
   HCN [cytosol] <=> HCN [extracellular space]

40. Dimethyl sulfide transport via diffusion (extracellular to periplasm)
   Methyl sulfide [cytosol] <=> Methyl sulfide [extracellular space]

41. formaldehyde transport via diffusion (extracellular to periplasm)
   Formaldehyde [cytosol] <=> Formaldehyde [extracellular space]

42. Glyceraldehyde transport via diffusion (extracellular to periplasm)
   D-Glyceraldehyde [cytosol] <=> D-Glyceraldehyde [extracellular space]

43. molybdate transport via diffusion (extracellular to periplasm)
   Molybdate [cytosol] <=> Molybdate [extracellular space]

44. nitrious oxide transport via diffusion (extracellular to periplasm)
   Nitrous oxide [cytosol] <=> Nitrous oxide [extracellular space]

45. nitric oxide transport via diffusion (extracellular to periplasm)
   NO [cytosol] <=> NO [extracellular space]

46. propanal transport via diffusion (extracellular to periplasm)
   Propanal [cytosol] <=> Propanal [extracellular space]

47. Trimethylamine N-oxide transport via diffusion (extracellular to periplasm)
   (CH3)3NO [cytosol] <=> (CH3)3NO [extracellular space]

48. Methanethiol Transport
   MTTL [extracellular space] <=> MTTL [cytosol]

49. Methane Transport
   Methane [extracellular space] <=> Methane [cytosol]
   MetaNetX MNXR96664

50. Nitrogen exchange, diffusion
   N2 [extracellular space] <=> N2 [cytosol]

51. Ex16
   hn [extracellular space] <=> hn [cytosol]

52. TrnRxn_cpd03662
   n-Butanol [cytosol] <=> n-Butanol [extracellular space]

53. Acetone diffusion
   Acetone [cytosol] <=> Acetone [extracellular space]

54. rxn90023_c0
   1,3-Propanediol [cytosol] <=> 1,3-Propanediol [extracellular space]

55. Riboflavin permease
   Riboflavin [extracellular space] <=> Riboflavin [cytosol]

56. Branched chain amino acid:H+ symporter (Leucine)
   H+ [extracellular space] + L-Leucine [extracellular space] <=> H+ [cytosol] + L-Leucine [cytosol]

57. Branched chain amino acid:H+ symporter (Isoleucine)
   H+ [extracellular space] + L-Isoleucine [extracellular space] <=> H+ [cytosol] + L-Isoleucine [cytosol]

58. GLUt2
   H+ [extracellular space] + L-Glutamate [extracellular space] <=> H+ [cytosol] + L-Glutamate [cytosol]

59. HISt2
   H+ [extracellular space] + L-Histidine [extracellular space] <=> H+ [cytosol] + L-Histidine [cytosol]

60. Pantothenate reversible transport via proton symport
   H+ [extracellular space] + PAN [extracellular space] <=> H+ [cytosol] + PAN [cytosol]

61. Transport of dicarboxylates, extracellular, EC 2.A.56.-.-
   2 H+ [extracellular space] + Fumarate [extracellular space] <=> 2 H+ [cytosol] + Fumarate [cytosol]

62. manganese transport in via proton antiport, EC 2.A.55.-.-
   2 H+ [cytosol] + Mn2+ [extracellular space] <=> Mn2+ [cytosol] + 2 H+ [extracellular space]

63. Transport of succinate, extracellular, EC 2.A.56.-.-
   2 H+ [extracellular space] + Succinate [extracellular space] <=> 2 H+ [cytosol] + Succinate [cytosol]

64. L-valine transport in via proton symport
   H+ [extracellular space] + L-Valine [extracellular space] <=> H+ [cytosol] + L-Valine [cytosol]

65. fatty-acid-CoA ligase (octadecanoate transport via vectoral Co-A coupling), EC 6.2.1.3
   ATP [cytosol] + CoA [cytosol] + H+ [extracellular space] + ocdca [extracellular space] => PPi [cytosol] + 2 H+ [cytosol] + AMP [cytosol] + strcoa [cytosol]

66. Thiamine transporter
   H+ [extracellular space] + Thiamin [extracellular space] <=> H+ [cytosol] + Thiamin [cytosol]

67. L-methionine reversible transport via proton symport
   H+ [extracellular space] + L-Methionine [extracellular space] <=> H+ [cytosol] + L-Methionine [cytosol]

68. Glycoaldehydye reversible transport
   Glycolaldehyde [extracellular space] <=> Glycolaldehyde [cytosol]

69. ferredoxin hydrogenase (chemiosmosis), EC 1.12.7.2
   4 H+ [cytosol] + 2 Reducedferredoxin [cytosol] <=> 2 H+ [extracellular space] + 2 Oxidizedferredoxin [cytosol] + H2 [cytosol]

70. hydrogen transport via diffusion (extracellular to periplasm)
   H2 [cytosol] <=> H2 [extracellular space]

71. NADH-Ubiquinone Oxidoreductase (Na+ translocating)
   H+ [cytosol] + NADH [cytosol] + 2 Na+ [cytosol] + Ubiquinone-8 [cytosol] => NAD [cytosol] + 2 Na+ [extracellular space] + Ubiquinol-8 [cytosol]

72. ATP phosphohydrolase (polar-amino-acid-importing), EC 3.6.3.21
   H2O [cytosol] + ATP [cytosol] + L-Aspartate [extracellular space] => Phosphate [cytosol] + H+ [cytosol] + ADP [cytosol] + L-Aspartate [cytosol]
   MetaNetX MNXR96103

73. Na+ Glutamine symporter
   Na+ [extracellular space] + L-Glutamine [extracellular space] <=> L-Glutamine [cytosol] + Na+ [cytosol]

74. TRANS-RXNAVI-26716.ce
   GTP [cytosol] + H+ [extracellular space] => H+ [cytosol] + GTP [extracellular space]

75. putrescine transport via ABC system, EC 3.6.3.31
   H2O [cytosol] + ATP [cytosol] + Putrescine [extracellular space] => Phosphate [cytosol] + H+ [cytosol] + ADP [cytosol] + Putrescine [cytosol]
   Genes: k141_310_4205_5260
   MetaNetX MNXR103338

76. putrescine transport in via proton antiport, irreversible
   Putrescine [cytosol] + H+ [extracellular space] => H+ [cytosol] + Putrescine [extracellular space]
   Genes: k141_310_9038_10273

77. Cobalt-ABC transport
   H2O [cytosol] + ATP [cytosol] + Co2+ [extracellular space] => Phosphate [cytosol] + H+ [cytosol] + ADP [cytosol] + Co2+ [cytosol]
   Genes: k141_183_4347_6089

78. Cobalt (Co+2) ABC transporter (periplasm)
   H2O [cytosol] + ATP [cytosol] + Co2+ [cytosol] => Phosphate [cytosol] + H+ [cytosol] + ADP [cytosol] + Co2+ [extracellular space]
   Genes: k141_183_4347_6089

79. nickel transport via ABC system, EC 3.6.3.24, 7.2.2.i
   H2O [cytosol] + ATP [cytosol] + Ni2+ [extracellular space] => Phosphate [cytosol] + H+ [cytosol] + ADP [cytosol] + Ni2+ [cytosol]
   Genes: k141_183_4347_6089

80. Nickle (Ni+2) ABC transporter (periplasm)
   H2O [cytosol] + ATP [cytosol] + Ni2+ [cytosol] => Phosphate [cytosol] + H+ [cytosol] + ADP [cytosol] + Ni2+ [extracellular space]
   Genes: k141_183_4347_6089

81. Arginine symporter
   L-Arginine [extracellular space] + H+ [extracellular space] <=> H+ [cytosol] + L-Arginine [cytosol]
   Genes: k141_383_10331_9087

82. L-arginine transport out via proton antiport (cytoplasm to periplasm)
   L-Arginine [cytosol] + H+ [extracellular space] => H+ [cytosol] + L-Arginine [extracellular space]
   Genes: k141_383_10331_9087

83. Cadmium-translocating P-type ATPase, EC 3.6.3.3, 3.6.3.46, 3.A.3.-.-
   H2O [cytosol] + ATP [cytosol] + Cd2+ [cytosol] => Phosphate [cytosol] + H+ [cytosol] + ADP [cytosol] + Cd2+ [extracellular space]
   Genes: k141_183_4341_6074 or k141_234_9399_11552 or k141_362_10706_13315

84. cadmium transport in via ABC system
   H2O [cytosol] + ATP [cytosol] + Cd2+ [extracellular space] => Phosphate [cytosol] + H+ [cytosol] + ADP [cytosol] + Cd2+ [cytosol]
   Genes: k141_183_4341_6074 or k141_234_9399_11552 or k141_362_10706_13315

85. Arginine permease
   H+ [extracellular space] + Ornithine [extracellular space] <=> H+ [cytosol] + Ornithine [cytosol]
   Genes: k141_383_10331_9087

86. ornithine mitochondrial transport via proton antiport
   Ornithine [cytosol] + H+ [extracellular space] => H+ [cytosol] + Ornithine [extracellular space]
   Genes: k141_383_10331_9087

Genes: k141_310_4205_5260, k141_183_4347_6089, k141_234_9399_11540, k141_220_18_1139, k141_383_10331_9087, k141_331_5793_8363, k141_362_10760_13321, k141_183_4341_6074, k141_234_9399_11552, k141_362_10706_13315, k141_310_4199_5134, k141_377_1961_672, k141_362_10697_12991, k141_234_9393_11558, k141_310_9038_10273, k141_310_4190_5242